One subsystem of 2676752.3 (emmamglass/Gardnerella_Pangenome), a genome-scale metabolic model of Bifidobacteriaceae bacterium NR044: 4 reactions and 4 genes.
The model file names no subsystems; reactions are grouped by the subsystem or pathway that their identifiers have in BiGG, VMH, KEGG or MetaCyc, so a group may be only a fragment of its pathway.
Gene identifiers with a prefix, such as gvg:HMPREF0421_20633, appear to be sequence matches in KEGG and can belong to other species.

1. Pyruvate Formate Lyase, EC 2.3.1.54
   CoA + Pyruvate ⇌ Acetyl-CoA + Formate  (cytosol)
   Genes: gvg:HMPREF0421_20633

2. Glyoxalase Ii, EC 3.1.2.6
   (R)-S-Lactoylglutathione + H2O ⇌ GSH + D-Lactate + H+  (cytosol)
   Genes: hde:HDEF_2129

3. NTP:pyruvate O2-phosphotransferase, EC 2.7.1.40
   NTP + Pyruvate ⇌ NDP + Phosphoenolpyruvate + H+  (cytosol)
   Genes: gva:HMPREF0424_0607

4. Phosphoenolpyruvate Carboxylase, EC 4.1.1.31
   H2O + CO2 + Phosphoenolpyruvate ⇌ Phosphate + Oxaloacetate + H+  (cytosol)
   Genes: gva:HMPREF0424_0018

Genes: gva:HMPREF0424_0018, gvg:HMPREF0421_20633, hde:HDEF_2129, gva:HMPREF0424_0607

Subsystem: Pyruvate metabolism